A KEGG organism pathway
Organism: Lactiplantibacillus plantarum ST-III (Prokaryotes > Bacteria > Bacilli > Lactiplantibacillus)
Derived from the reference map by orthology, which does not show that the pathway is active here.

## Genes
* secY (LPST_C0845): preprotein translocase subunit SecY [K03076]
* secE (LPST_C0515): preprotein translocase subunit SecE [K03073]
* secG (LPST_C0620): preprotein translocase subunit SecG [K03075]
* LPST_C1892: translocase subunit [K03210]
* LPST_C1224: integral membrane protein [K03217]
* LPST_C3012: cell division protein [K03217]
* LPST_C0565: preprotein translocase subunit SecA [K03070; EC 7.4.2.8]
* ffh (LPST_C1299): signal recognition particle protein [K03106; EC 3.6.5.4]
* ftsY (LPST_C1297): cell division protein FtsY [K03110]
* sip1 (LPST_C2349): signal peptidase I [K03100; EC 3.4.21.89]
* sip3 (LPST_C3001): signal peptidase I [K03100; EC 3.4.21.89]
* lspA (LPST_C1423): signal peptidase II [K03101; EC 3.4.23.36]

The pathway described above: Protein export - Lactiplantibacillus plantarum ST-III
KEGG pathway lps03060
Class: Genetic Information Processing > Folding, sorting and degradation

The protein export is the active transport of proteins from the cytoplasm to the exterior of the cell, or to the periplasmic compartment in Gram-negative bacteria. The sec dependent pathway is the general protein export system that transports newly synthesized proteins into or across the cell membrane. The translocation channel is formed from a conserved trimeric membrane protein complex, called the Sec61/SecY complex. The twin-arginine translocation (Tat) pathway is another protein transport system that transports folded proteins in bacteria, archaea, and chloroplasts. Many Tat systems comprise three functionally different membrane proteins, TatA, TatB, and TatC, but TatA and TatE seem to have overlapping functions, with TatA having by far the more important role.
